Pentose phosphate pathway in Nitrobacter hamburgensis (strain X14 / DSM 10229)
Subsystem of Path2Models BMID000000141652, a genome-scale metabolic model of Nitrobacter hamburgensis (strain X14 / DSM 10229). It holds 21 reactions and 38 genes.
The model assigns no subsystems; reactions are grouped by the KEGG pathway of their KEGG reaction, so a group may be only a fragment of its pathway. Arrows are two-way because the pipeline did not curate directions.

1. D-fructose-1,6-bisphosphate D-glyceraldehyde-3-phosphate-lyase (glycerone-phosphate-forming), EC 4.1.2.13
   D-fructofuranose 1,6-bisphosphate(4-) <=> D-glyceraldehyde 3-phosphate + glycerone phosphate  (intracellular)
   Genes: Nham_3534 or Nham_3752 or Nham_4048 or MetaCyc_GHP7_3590_MONOMER or MetaCyc_GHP7_3813_MONOMER or MetaCyc_GHP7_4114_MONOMER

2. Sedoheptulose-7-phosphate:D-glyceraldehyde-3-phosphate glycolaldehyde transferase, EC 2.2.1.1
   sedoheptulose 7-phosphate(2-) + D-glyceraldehyde 3-phosphate <=> D-xylulose 5-phosphate(2-) + D-ribose 5-phosphate  (intracellular)
   Genes: Nham_3531 or MetaCyc_GHP7_3587_MONOMER

3. ATP:D-ribose-5-phosphate diphosphotransferase, EC 2.7.6.1
   H(+) + AMP + 5-phosphoribosyl diphosphate <=> ATP + D-ribose 5-phosphate  (intracellular)
   Genes: Nham_1899 or Nham_3091 or MetaCyc_GHP7_1928_MONOMER or MetaCyc_GHP7_3142_MONOMER

4. D-ribose-5-phosphate aldose-ketose-isomerase, EC 5.3.1.20, 5.3.1.6
   D-ribulose 5-phosphate(2-) <=> D-ribose 5-phosphate  (intracellular)
   Genes: Nham_1480 or MetaCyc_GHP7_1501_MONOMER

5. D-Ribose 1,5-phosphomutase, EC 5.4.2.2, 5.4.2.7
   alpha-D-ribose 1-phosphate(2-) <=> D-ribose 5-phosphate  (intracellular)
   Genes: Nham_0458

6. D-Ribulose-5-phosphate 3-epimerase, EC 5.1.3.1
   D-xylulose 5-phosphate(2-) <=> D-ribulose 5-phosphate(2-)  (intracellular)
   Genes: Nham_2620 or MetaCyc_GHP7_2664_MONOMER

7. 6-phospho-D-gluconate:NADP+ 2-oxidoreductase (decarboxylating), EC 1.1.1.-, 1.1.1.44
   CO(2) + D-ribulose 5-phosphate(2-) + NADPH <=> 6-phosphonatooxy-D-gluconate + NADP(+)  (intracellular)
   Genes: Nham_3270 or MetaCyc_GHP7_3321_MONOMER

8. 6-Phospho-D-glucono-1,5-lactone lactonohydrolase, EC 3.1.1.31
   H2O + 6-O-phosphono-D-glucono-1,5-lactone <=> H(+) + 6-phosphonatooxy-D-gluconate  (intracellular)
   Genes: Nham_3272 or MetaCyc_GHP7_3323_MONOMER

9. ATP:D-Gluconate 6-phosphotransferase, EC 2.7.1.12
   H(+) + 6-phosphonatooxy-D-gluconate + ADP <=> ATP + D-gluconate  (intracellular)
   Genes: Nham_3273 or MetaCyc_GHP7_3324_MONOMER

10. D-Gluconate:(acceptor) 2-oxidoreductase, EC 1.1.99.3
   H(+) + D-gluconate + FAD <=> H(+) + FADH2 + 2-dehydro-D-gluconate  (intracellular)
   Genes: Nham_4243 or Nham_4244

11. D-gluconate:NADP+ 2-oxidoreductase, EC 1.1.1.215
   H(+) + 2-dehydro-D-gluconate + NADPH <=> D-gluconate + NADP(+)  (intracellular)
   Genes: Nham_4243 or Nham_4244

12. D-Glucono-1,5-lactone lactonohydrolase, EC 3.1.1.17
   H2O + D-glucono-1,5-lactone <=> H(+) + D-gluconate  (intracellular)

13. D-glucose-6-phosphate:NADP+ 1-oxidoreductase, EC 1.1.1.49
   H(+) + 6-O-phosphono-D-glucono-1,5-lactone + NADPH <=> NADP(+) + beta-D-glucose 6-phosphate(2-)  (intracellular)
   Genes: Nham_3271 or MetaCyc_GHP7_3322_MONOMER

14. alpha-D-Glucose 6-phosphate ketol-isomerase, EC 5.1.3.15, 5.3.1.9
   alpha-D-glucose 6-phosphate(2-) <=> beta-D-glucose 6-phosphate(2-)  (intracellular)
   Genes: Nham_3269

15. D-Fructose 6-phosphate:D-glyceraldehyde-3-phosphate glycolaldehyde transferase, EC 2.2.1.1
   D-xylulose 5-phosphate(2-) + D-erythrose 4-phosphate(2-) <=> D-glyceraldehyde 3-phosphate + beta-D-fructofuranose 6-phosphate(2-)  (intracellular)
   Genes: Nham_3531 or MetaCyc_GHP7_3587_MONOMER

16. sedoheptulose-7-phosphate:D-glyceraldehyde-3-phosphate glyceronetransferase, EC 2.2.1.2
   D-erythrose 4-phosphate(2-) + beta-D-fructofuranose 6-phosphate(2-) <=> sedoheptulose 7-phosphate(2-) + D-glyceraldehyde 3-phosphate  (intracellular)
   Genes: Nham_3269 or MetaCyc_GHP7_3320_MONOMER

17. ATP:D-fructose-6-phosphate 1-phosphotransferase, EC 2.7.1.11
   H(+) + D-fructofuranose 1,6-bisphosphate(4-) + ADP <=> ATP + beta-D-fructofuranose 6-phosphate(2-)  (intracellular)
   Genes: Nham_0911 or Nham_2308 or Nham_3754 or Nham_4046 or MetaCyc_GHP7_930_MONOMER

18. D-Fructose-1,6-bisphosphate 1-phosphohydrolase, EC 3.1.3.11
   H2O + D-fructofuranose 1,6-bisphosphate(4-) <=> beta-D-fructofuranose 6-phosphate(2-) + phosphate  (intracellular)
   Genes: Nham_2308 or Nham_3754 or Nham_4046 or Nham_0911 or MetaCyc_GHP7_2348_MONOMER or MetaCyc_GHP7_3815_MONOMER or MetaCyc_GHP7_4112_MONOMER

19. alpha-D-Glucose 6-phosphate ketol-isomerase, EC 5.3.1.9
   beta-D-fructofuranose 6-phosphate(2-) <=> alpha-D-glucose 6-phosphate(2-)  (intracellular)
   Genes: Nham_3269

20. ADP:D-fructose-6-phosphate 1-phosphotransferase, EC 2.7.1.146
   H(+) + AMP + D-fructofuranose 1,6-bisphosphate(4-) <=> ADP + beta-D-fructofuranose 6-phosphate(2-)  (intracellular)
   Genes: Nham_0911 or Nham_2308 or Nham_3754 or Nham_4046

21. ATP:(R)-glycerate 2-phosphotransferase, EC 2.7.1.165, 2.7.1.31
   H(+) + 2-phospho-D-glycerate + ADP <=> D-glycerate + ATP  (intracellular)
   Genes: MetaCyc_GHP7_671_MONOMER

Genes: Nham_3534, Nham_3752, Nham_4048, MetaCyc_GHP7_3590_MONOMER, MetaCyc_GHP7_3813_MONOMER, MetaCyc_GHP7_4114_MONOMER, Nham_0911, Nham_2308, Nham_3754, Nham_4046, MetaCyc_GHP7_930_MONOMER, MetaCyc_GHP7_2348_MONOMER, MetaCyc_GHP7_3815_MONOMER, MetaCyc_GHP7_4112_MONOMER, Nham_3269, Nham_1899, Nham_3091, MetaCyc_GHP7_1928_MONOMER, MetaCyc_GHP7_3142_MONOMER, Nham_3531, MetaCyc_GHP7_3587_MONOMER, Nham_1480, MetaCyc_GHP7_1501_MONOMER, Nham_2620, MetaCyc_GHP7_2664_MONOMER, Nham_3270, MetaCyc_GHP7_3321_MONOMER, Nham_3272, MetaCyc_GHP7_3323_MONOMER, Nham_3271, MetaCyc_GHP7_3322_MONOMER, Nham_3273, MetaCyc_GHP7_3324_MONOMER, Nham_4243, Nham_4244, MetaCyc_GHP7_3320_MONOMER, Nham_0458, MetaCyc_GHP7_671_MONOMER